# Cardiolipin Biosynthesis CL(a-13:0/i-16:0/i-18:0/i-12:0)[rac] (SMP0567982, PW601258)

Organism: Bos taurus
Category: Metabolite Pathway / Metabolic
Propagated by homology from SMP0440105

## Summary
Cardiolipin (CL) is an important component of the inner mitochondrial membrane where it constitutes about 20% of the total lipid composition. It is essential for the optimal function of numerous enzymes that are involved in mitochondrial energy metabolism (Wikipedia). Cardiolipin biosynthesis occurs mainly in the mitochondria, but there also exists an alternative synthesis route for CDP-diacylglycerol that takes place in the endoplasmic reticulum. This second route may supplement this pathway. All membrane-localized enzymes are coloured dark green in the image. First, dihydroxyacetone phosphate (or glycerone phosphate) from glycolysis is used by the cytosolic enzyme glycerol-3-phosphate dehydrogenase [NAD(+)] to synthesize sn-glycerol 3-phosphate. Second, the mitochondrial outer membrane enzyme glycerol-3-phosphate acyltransferase esterifies an acyl-group to the sn-1 position of sn-glycerol 3-phosphate to form 1-acyl-sn-glycerol 3-phosphate (lysophosphatidic acid or LPA). Third, the enzyme 1-acyl-sn-glycerol-3-phosphate acyltransferase converts LPA into phosphatidic acid (PA or 1,2-diacyl-sn-glycerol 3-phosphate) by esterifying an acyl-group to the sn-2 position of the glycerol backbone. PA is then transferred to the inner mitochondrial membrane to continue cardiolipin synthesis. Fourth, magnesium-dependent phosphatidate cytidylyltransferase catalyzes the conversion of PA into CDP-diacylglycerol. Fifth, CDP-diacylglycerol--glycerol-3-phosphate 3-phosphatidyltransferase synthesizes phosphatidylglycerophosphate (PGP). Sixth, phosphatidylglycerophosphatase and protein-tyrosine phosphatase dephosphorylates PGP to form phosphatidylglycerol (PG). Last, cardiolipin synthase catalyzes the synthesis of cardiolipin by transferring a phosphatidyl group from a second CDP-diacylglycerol to PG. It requires a divalent metal cation cofactor.

## Proteins
Glycerol-3-phosphate dehydrogenase [NAD(+)], cytoplasmic (GPD1, Q5EA88); Glycerol-3-phosphate dehydrogenase [NAD(+)], cytoplasmic (GPD1, Q2HJE6); Phosphatidate cytidylyltransferase 2 (CDS2, A0JNC1); CDP-diacylglycerol--glycerol-3-phosphate 3-phosphatidyltransferase, mitochondrial (PGS1, Q2KJ28); Glycerol-3-phosphate acyltransferase; 1-Acyl-sn-glycerol-3-phosphate acyltransferase epsilon; Phosphatidylglycerophosphatase and protein-tyrosine phosphatase 1; Cardiolipin synthase

## Genes in the diagram
GPAM, AGPAT4, PTPMT1, CRLS1

## Metabolites
Anteisotridecanoyl-CoA; CDP-DG(a-13:0/i-16:0); CDP-DG(i-18:0/i-12:0); Coenzyme A; Cytidine monophosphate; Cytidine triphosphate; Dihydroxyacetone phosphate; Glycerol 3-phosphate; Hydrogen Ion; Isohexadecanoyl-CoA; LysoPA(a-13:0/0:0); NAD; NADH; PA(a-13:0/i-16:0); PG(16:0/16:0); PGP(a-13:0/i-16:0); Phosphate; Pyrophosphate; Water

## Reactions among these elements
1. Dihydroxyacetone phosphate + NADH => Glycerol 3-phosphate + NAD; catalyst: Glycerol-3-phosphate dehydrogenase [NAD(+)], cytoplasmic (GPD1)
2. Anteisotridecanoyl-CoA + Glycerol 3-phosphate => Coenzyme A + LysoPA(a-13:0/0:0); catalyst: Glycerol-3-phosphate acyltransferase
3. LysoPA(a-13:0/0:0) + Isohexadecanoyl-CoA => PA(a-13:0/i-16:0) + Coenzyme A; catalyst: 1-Acyl-sn-glycerol-3-phosphate acyltransferase epsilon
4. Cytidine triphosphate + PA(a-13:0/i-16:0) => Pyrophosphate + CDP-DG(a-13:0/i-16:0); catalyst: Phosphatidate cytidylyltransferase 2
5. CDP-DG(a-13:0/i-16:0) + Glycerol 3-phosphate => PGP(a-13:0/i-16:0) + Cytidine monophosphate; catalyst: CDP-diacylglycerol--glycerol-3-phosphate 3-phosphatidyltransferase, mitochondrial

## References
PMID 16305752, PMID 16276094, PMID 19393038